# Pentose and glucuronate interconversions - Cutibacterium acnes KPA171202
KEGG pathway pac00040
Organism: Cutibacterium acnes KPA171202 (Prokaryotes > Bacteria > Actinomycetota > Cutibacterium)
The steps and any description are KEGG's general ones. This genome's genes are matched to them by orthology.
Class: Metabolism > Carbohydrate metabolism

## Glucuronate degradation, glucuronate => pyruvate + glyceraldehyde-3P (module M00061, complete in this genome)
1. D-Glucuronate <=> D-Fructuronate (R01482, EC 5.3.1.12). Catalysed by glucuronate isomerase: PPA2329.
2. D-Fructuronate <=> D-Mannonate. D-Mannonate + NAD+ <=> D-Fructuronate + NADH + H+ (R02454, EC 1.1.1.57). Catalysed by fructuronate reductase: PPA2328.
3. D-Mannonate <=> 2-Dehydro-3-deoxy-D-gluconate. D-Mannonate <=> 2-Dehydro-3-deoxy-D-gluconate + H2O (R05606, EC 4.2.1.8). Catalysed by mannonate dehydratase: PPA2327.
4. 2-Dehydro-3-deoxy-D-gluconate <=> 2-Dehydro-3-deoxy-6-phospho-D-gluconate. ATP + 2-Dehydro-3-deoxy-D-gluconate <=> ADP + 2-Dehydro-3-deoxy-6-phospho-D-gluconate (R01541, EC 2.7.1.45). Catalysed by 2-dehydro-3-deoxygluconokinase: PPA0370, PPA0883.
5. 2-Dehydro-3-deoxy-6-phospho-D-gluconate <=> Pyruvate + D-Glyceraldehyde 3-phosphate. 2-Dehydro-3-deoxy-6-phospho-D-gluconate <=> D-Glyceraldehyde 3-phosphate + Pyruvate (R05605, EC 4.1.2.14). Catalysed by 2-dehydro-3-deoxyphosphogluconate aldolase / (4S)-4-hydroxy-2-oxoglutarate aldolase: PPA0371, PPA2133.

## Further reactions
UDP-glucose <=> UDP-glucuronate. UDP-glucose + H2O + 2 NAD+ <=> UDP-glucuronate + 2 NADH + 2 H+ (R00286, EC 1.1.1.22). Catalysed by UDPglucose 6-dehydrogenase: PPA0593.
beta-D-Glucuronoside => D-Glucuronate. H2O + beta-D-Glucuronoside <=> D-Glucuronate + Alcohol (R01478, EC 3.2.1.31). Catalysed by beta-glucuronidase: PPA2333.
Xylitol <=> D-Xylulose. Xylitol + NAD+ <=> D-Xylulose + NADH + H+ (R01896, EC 1.1.1.14). Catalysed by L-iditol 2-dehydrogenase: PPA0918, PPA0621.
D-Glucose 1-phosphate => UDP-glucose. UTP + D-Glucose 1-phosphate <=> Diphosphate + UDP-glucose (R00289, EC 2.7.7.9). Catalysed by UTP--glucose-1-phosphate uridylyltransferase: PPA0489.
D-Galacturonate <=> D-Tagaturonate (R01983, EC 5.3.1.12). Catalysed by glucuronate isomerase: PPA2329.
3-Dehydro-L-gulonate 6-phosphate => L-Xylulose 5-phosphate. 3-Dehydro-L-gulonate 6-phosphate + H+ <=> L-Xylulose 5-phosphate + CO2 (R07125, EC 4.1.1.85). Catalysed by 3-dehydro-L-gulonate-6-phosphate decarboxylase: PPA0880.
D-Ribulose 5-phosphate <=> D-Xylulose 5-phosphate (R01529, EC 5.1.3.1). Catalysed by ribulose-phosphate 3-epimerase: PPA1199.
D-Arabinose <=> D-Ribulose (R01577, EC 5.3.1.3). Catalysed by L-fucose/D-arabinose isomerase: PPA0609.
D-Ribulose <=> D-Ribulose 5-phosphate. ATP + D-Ribulose <=> ADP + D-Ribulose 5-phosphate (R01526, EC 2.7.1.16). Catalysed by L-ribulokinase: PPA2319.
L-Ribulose <=> L-Ribulose 5-phosphate. ATP + L-Ribulose <=> ADP + L-Ribulose 5-phosphate (R02439, EC 2.7.1.16). Catalysed by L-ribulokinase: PPA2319.
L-Ribulose 5-phosphate <=> L-Xylulose 5-phosphate (R03244, EC 5.1.3.22). Catalysed by L-ribulose-5-phosphate 3-epimerase: PPA0881.
L-Ribulose 5-phosphate <=> D-Xylulose 5-phosphate (R05850, EC 5.1.3.4). Catalysed by L-ribulose-5-phosphate 4-epimerase: PPA0882, PPA2325.

## Modules complete in this genome
Glucuronate degradation, glucuronate => pyruvate + glyceraldehyde-3P (M00061)
